Path2Models BMID000000142695: Benzoate degradation
Organism: Ruminococcus champanellensis (strain DSM 18848 / JCM 17042 / 18P13)
2 reactions and 2 genes.
The model assigns no subsystems; reactions are grouped by the KEGG pathway of their KEGG reaction, so a group may be only a fragment of its pathway. Arrows are two-way because the pipeline did not curate directions.

1. (S)-3-Hydroxybutanoyl-CoA:NADP+ oxidoreductase (MNXR5688_i), EC 1.1.1.157, 1.1.1.35
   H(+) + acetoacetyl-CoA(4-) + NADPH ⇌ (S)-3-hydroxybutanoyl-CoA(4-) + NADP(+)  (intracellular)
   Genes: RUM_RS10675

2. acetaldehyde:NAD+ oxidoreductase (CoA-acetylating) (MNXR353_i), EC 1.2.1.10
   H(+) + NADH(2-) + acetyl-CoA(4-) ⇌ CoA + acetaldehyde + NAD(+)  (intracellular)
   Genes: adhE

Genes: RUM_RS10675, adhE